all_models_refined (auz107/DS_Lab): Galactonic acid/Galactonate metabolism
Organism: Aspergillus oryzae
4 reactions and 4 genes.

1. Galactose 1-dehydrogenase
   D-galactose_C6H12O6 + NAD(+)_C21H27N7O14P2 => D-galactono-1,4-lactone_C6H10O6 + NADH_C21H29N7O14P2
   Genes: AO090102000225

2. Galactose 1-dehydrogenase
   D-galactose_C6H12O6 + NAD(+)_C21H27N7O14P2 => D-galactono-1,4-lactone_C6H10O6 + NADH_C21H29N7O14P2
   Genes: AO090020000363

3. Galatonate dehydratase
   D-galactonate_C6H12O7 <=> 2-dehydro-3-deoxy-D-galactonate_C6H10O6 + H2O_H2O
   Genes: AO090003000276

4. Galatonate dehydratase
   D-galactonate_C6H12O7 <=> 2-dehydro-3-deoxy-D-galactonate_C6H10O6 + H2O_H2O
   Genes: AO090001000258

Genes: AO090102000225, AO090020000363, AO090003000276, AO090001000258